# Cardiolipin Biosynthesis CL(a-13:0/15:0/22:0/23:0) (SMP0678756)

Organism: Rattus norvegicus
Category: Metabolite Pathway / Metabolic
Propagated by homology from SMP0232107

## Description
Cardiolipin (CL) is an important component of the inner mitochondrial membrane where it constitutes about 20% of the total lipid composition. It is essential for the optimal function of numerous enzymes that are involved in mitochondrial energy metabolism (Wikipedia). Cardiolipin biosynthesis occurs mainly in the mitochondria, but there also exists an alternative synthesis route for CDP-diacylglycerol that takes place in the endoplasmic reticulum. This second route may supplement this pathway. All membrane-localized enzymes are coloured dark green in the image. First, dihydroxyacetone phosphate (or glycerone phosphate) from glycolysis is used by the cytosolic enzyme glycerol-3-phosphate dehydrogenase [NAD(+)] to synthesize sn-glycerol 3-phosphate. Second, the mitochondrial outer membrane enzyme glycerol-3-phosphate acyltransferase esterifies an acyl-group to the sn-1 position of sn-glycerol 3-phosphate to form 1-acyl-sn-glycerol 3-phosphate (lysophosphatidic acid or LPA). Third, the enzyme 1-acyl-sn-glycerol-3-phosphate acyltransferase converts LPA into phosphatidic acid (PA or 1,2-diacyl-sn-glycerol 3-phosphate) by esterifying an acyl-group to the sn-2 position of the glycerol backbone. PA is then transferred to the inner mitochondrial membrane to continue cardiolipin synthesis. Fourth, magnesium-dependent phosphatidate cytidylyltransferase catalyzes the conversion of PA into CDP-diacylglycerol. Fifth, CDP-diacylglycerol--glycerol-3-phosphate 3-phosphatidyltransferase synthesizes phosphatidylglycerophosphate (PGP). Sixth, phosphatidylglycerophosphatase and protein-tyrosine phosphatase dephosphorylates PGP to form phosphatidylglycerol (PG). Last, cardiolipin synthase catalyzes the synthesis of cardiolipin by transferring a phosphatidyl group from a second CDP-diacylglycerol to PG. It requires a divalent metal cation cofactor.

## References
PMID 15057822, PMID 22673903, PMID 15489334, PMID 15632090